Nitrotoluene degradation - Aeromonas hydrophila subsp. hydrophila ATCC 7966
KEGG pathway aha00633
Organism: Aeromonas hydrophila subsp. hydrophila ATCC 7966 (Prokaryotes > Bacteria > other Gammaproteobacteria > Aeromonas)
Genes are placed on KEGG's reference pathway by orthology. The organism may not use every step.
Class: Metabolism > Xenobiotics biodegradation and metabolism

Reactions:
* Trinitrotoluene => 4-Hydroxylamino-2,6-dinitrotoluene. Trinitrotoluene + 2 NADPH + 2 H+ <=> 4-Hydroxylamino-2,6-dinitrotoluene + 2 NADP+ + H2O (R08014, EC 1.-.-.-). Catalysed by N-ethylmaleimide reductase: AHA_2652, xenB (AHA_0735).
* 2,4-Diamino-6-nitrotoluene <=> 2,4-Diamino-6-hydroxylaminotoluene (R08034, EC 1.12.99.6). Catalysed by hydrogenase large subunit: hybC (AHA_2523); hydrogenase small subunit: AHA_2526.
* Trinitrotoluene => 4-Hydroxylamino-2,6-dinitrotoluene. Trinitrotoluene + 2 NADH + 2 H+ <=> 4-Hydroxylamino-2,6-dinitrotoluene + 2 NAD+ + H2O (R08017, EC 1.-.-.-). Catalysed by N-ethylmaleimide reductase: AHA_2652, xenB.
* Trinitrotoluene => 2-Hydroxylamino-4,6-dinitrotoluene. Trinitrotoluene + 2 NADH + 2 H+ <=> 2-Hydroxylamino-4,6-dinitrotoluene + 2 NAD+ + H2O (R08042, EC 1.-.-.-). Catalysed by N-ethylmaleimide reductase: AHA_2652, xenB.

Compounds on the reference map, across all species:
4-Cresol; (S)-Methylmalonate semialdehyde; 2,4-Dinitrotoluene; 2,4-Diaminotoluene; Trinitrotoluene; 4-Hydroxylamino-2,6-dinitrotoluene; 2-Hydroxylamino-4,6-dinitrotoluene; 4-Amino-2,6-dinitrotoluene; 2-Amino-4,6-dinitrotoluene; 2,4-Diamino-6-nitrotoluene; 2,6-Diamino-4-nitrotoluene; 2-Amino-4-nitrotoluene; 2,4-Diamino-6-hydroxylaminotoluene; 2,4,6-Triaminotoluene; 2,4,6-Trihydroxytoluene; 2,4-Dihydroxylamino-6-nitrotoluene; 4-Amino-2-hydroxylamino-6-nitrotoluene; 4,4',6,6'-Tetranitro-2,2'-azoxytoluene; 2,4',6,6'-Tetranitro-2',4-azoxytoluene; 2,2',6,6'-Tetranitro-4,4'-azoxytoluene; 2-Amino-5-hydroxyl-4-hydroxylamino-6-nitrotoluene; 4-Acetamido-2-amino-6-nitrotoluene; 4-Methyl-5-nitrocatechol; 2-Hydroxy-5-methylquinone; 2,4,5-Trihydroxytoluene; cis,cis-2,4-Dihydroxy-5-methyl-6-oxo-2,4-hexadienoate; 4-Amino-2-nitrotoluene

Related pathways:
* Valine, leucine and isoleucine degradation
